One subsystem of output_orthofinder_from_sf301 (PaulineGHG/aucomana), a genome-scale metabolic model of an organism or community that the file does not name: 6 reactions and 7 genes.

1. D-alanine-D-alanine ligase B
   2 D-alanine + ATP -> H+ + D-alanyl-D-alanine + phosphate + ADP  (cytosol)
   Genes: (EcHS_A0098) or (EcHS_A0447)

2. glutamate racemase
   L-glutamate <-> D-glutamate  (cytosol)
   Genes: EcHS_A4201

3. UDP-N-acetylmuramoylalanine-D-glutamate ligase
   UDP-N-acetyl-α-D-muramoyl-L-alanine + ATP + D-glutamate -> UDP-N-acetyl-α-D-muramoyl-L-alanyl-D-glutamate + phosphate + ADP + H+  (cytosol)
   Genes: EcHS_A0094

4. UDP-N-glucosamine 1-carboxyvinyltransferase
   UDP-N-acetyl-α-D-glucosamine + phosphoenolpyruvate -> UDP-N-acetyl-α-D-glucosamine-enolpyruvate + phosphate  (cytosol)
   Genes: EcHS_A3382

5. UDP-N-acetylenolpyruvoylglucosamine reductase
   H+ + NADPH + UDP-N-acetyl-α-D-glucosamine-enolpyruvate -> NADP+ + UDP-N-acetyl-α-D-muramate  (cytosol)
   Genes: EcHS_A4206

6. L-alanine adding enzyme, UDP-N-acetyl-muramate:alanine ligase
   L-alanine + ATP + UDP-N-acetyl-α-D-muramate -> H+ + UDP-N-acetyl-α-D-muramoyl-L-alanine + phosphate + ADP  (cytosol)
   Genes: EcHS_A0097

Subsystem: UDP-N-acetylmuramoyl-pentapeptide biosynthesis II (lysine-containing)